# O-Antigen nucleotide sugar biosynthesis - Burkholderia pseudomallei MSHR520
KEGG pathway bpsd00541
Organism: Burkholderia pseudomallei MSHR520 (Prokaryotes > Bacteria > Betaproteobacteria > Burkholderia)
The steps and any description are KEGG's general ones. This genome's genes are matched to them by orthology.
Class: Metabolism > Glycan biosynthesis and metabolism

ADP-LDmanHep biosynthesis, sedoheptulose-7P => ADP-LDmanHep (module M00064, complete in this genome):
Step 1: Sedoheptulose 7-phosphate <=> D-glycero-beta-D-manno-Heptose 7-phosphate (R05645, EC 5.3.1.28). Catalysed by D-sedoheptulose 7-phosphate isomerase: gmhA (BBX_1048), gmhA (BBX_494).
Step 2: D-glycero-beta-D-manno-Heptose 7-phosphate => D-glycero-beta-D-manno-Heptose 1,7-bisphosphate. ATP + D-glycero-beta-D-manno-Heptose 7-phosphate <=> ADP + D-glycero-beta-D-manno-Heptose 1,7-bisphosphate (R05646, EC 2.7.1.167). Catalysed by D-glycero-beta-D-manno-heptose-7-phosphate kinase: rfaE (BBX_1327).
Step 3: D-glycero-beta-D-manno-Heptose 1,7-bisphosphate => D-glycero-beta-D-manno-Heptose 1-phosphate. D-glycero-beta-D-manno-Heptose 1,7-bisphosphate + H2O <=> D-glycero-beta-D-manno-Heptose 1-phosphate + Orthophosphate (R05647, EC 3.1.3.82). Catalysed by D-glycero-D-manno-heptose 1,7-bisphosphate phosphatase: gmhB (BBX_1050), BBX_3285, BBX_4897.
Step 4: D-glycero-beta-D-manno-Heptose 1-phosphate => ADP-D-glycero-beta-D-manno-heptose. ATP + D-glycero-beta-D-manno-Heptose 1-phosphate <=> Diphosphate + ADP-D-glycero-beta-D-manno-heptose (R05644, EC 2.7.7.70). Catalysed by D-glycero-beta-D-manno-heptose 1-phosphate adenylyltransferase: rfaE (BBX_3535).
Step 5: ADP-D-glycero-beta-D-manno-heptose <=> ADP-L-glycero-beta-D-manno-heptose (R05176, EC 5.1.3.20). Catalysed by ADP-L-glycero-D-manno-heptose 6-epimerase: rfaD (BBX_1328).

CMP-KDO biosynthesis, ribulose-5P => CMP-KDO (module M00063, complete in this genome):
Step 1: D-Ribulose 5-phosphate <=> D-Arabinose 5-phosphate. D-Arabinose 5-phosphate <=> D-Ribulose 5-phosphate (R01530, EC 5.3.1.13). Catalysed by arabinose-5-phosphate isomerase: BBX_1074, BBX_3387.
Step 2: D-Arabinose 5-phosphate => 3-Deoxy-D-manno-octulosonate 8-phosphate. 3-Deoxy-D-manno-octulosonate 8-phosphate + Orthophosphate <=> Phosphoenolpyruvate + D-Arabinose 5-phosphate + H2O (R03254, EC 2.5.1.55). Catalysed by 2-dehydro-3-deoxyphosphooctonate aldolase (KDO 8-P synthase): kdsA (BBX_1072), kdsA (BBX_1619).
Step 3: 3-Deoxy-D-manno-octulosonate 8-phosphate => 3-Deoxy-D-manno-octulosonate. 3-Deoxy-D-manno-octulosonate 8-phosphate + H2O <=> 3-Deoxy-D-manno-octulosonate + Orthophosphate (R03350, EC 3.1.3.45). Catalysed by 3-deoxy-D-manno-octulosonate 8-phosphate phosphatase (KDO 8-P phosphatase): BBX_1073, BBX_3388.
Step 4: 3-Deoxy-D-manno-octulosonate => CMP-3-deoxy-D-manno-octulosonate. CTP + 3-Deoxy-D-manno-octulosonate <=> Diphosphate + CMP-3-deoxy-D-manno-octulosonate (R03351, EC 2.7.7.38). Catalysed by 3-deoxy-manno-octulosonate cytidylyltransferase (CMP-KDO synthetase): kdsB (BBX_3097).

dTDP-L-Rha biosynthesis, Glc-1P => dTDP-L-Rha (module M00793, complete in this genome):
Step 1: D-Glucose 1-phosphate => dTDP-glucose. dTTP + D-Glucose 1-phosphate <=> Diphosphate + dTDP-glucose (R02328, EC 2.7.7.24). Catalysed by glucose-1-phosphate thymidylyltransferase: rfbA (BBX_1160).
Step 2: dTDP-glucose => dTDP-4-oxo-6-deoxy-D-glucose. dTDP-glucose <=> dTDP-4-oxo-6-deoxy-D-glucose + H2O (R06513, EC 4.2.1.46). Catalysed by dTDP-glucose 4,6-dehydratase: rfbB (BBX_1159).
Step 3: dTDP-4-oxo-6-deoxy-D-glucose <=> dTDP-4-dehydro-beta-L-rhamnose (R06514, EC 5.1.3.13). Catalysed by dTDP-4-dehydrorhamnose 3,5-epimerase: rfbC (BBX_1161).
Step 4: dTDP-4-dehydro-beta-L-rhamnose => dTDP-L-rhamnose. dTDP-L-rhamnose + NADP+ <=> dTDP-4-dehydro-beta-L-rhamnose + NADPH + H+ (R02777, EC 1.1.1.133). Catalysed by dTDP-4-dehydrorhamnose reductase: rfbD (BBX_1162).

GDP-DDmanHep biosynthesis, sedoheptulose-7P => GDP-DDmanHep (module M01028, complete in this genome):
Step 1: Sedoheptulose 7-phosphate <=> D-glycero-alpha-D-manno-Heptose 7-phosphate (R09769, EC 5.3.1.28). Catalysed by D-sedoheptulose 7-phosphate isomerase: gmhA.
Step 2: D-glycero-alpha-D-manno-Heptose 7-phosphate => D-glycero-alpha-D-manno-Heptose 1,7-bisphosphate. D-glycero-alpha-D-manno-Heptose 7-phosphate + ATP <=> D-glycero-alpha-D-manno-Heptose 1,7-bisphosphate + ADP (R09770, EC 2.7.1.168). Catalysed by D-glycero-alpha-D-manno-heptose-7-phosphate kinase: BBX_1047.
Step 3: D-glycero-alpha-D-manno-Heptose 1,7-bisphosphate => D-glycero-alpha-D-manno-Heptose 1-phosphate. D-glycero-alpha-D-manno-Heptose 1,7-bisphosphate + H2O <=> D-glycero-alpha-D-manno-Heptose 1-phosphate + Orthophosphate (R09771, EC 3.1.3.83). Catalysed by D-glycero-D-manno-heptose 1,7-bisphosphate phosphatase: gmhB, BBX_3285, BBX_4897.
Step 4: D-glycero-alpha-D-manno-Heptose 1-phosphate => GDP-D-glycero-alpha-D-manno-heptose. D-glycero-alpha-D-manno-Heptose 1-phosphate + GTP <=> GDP-D-glycero-alpha-D-manno-heptose + Diphosphate (R09772, EC 2.7.7.71). Catalysed by D-glycero-alpha-D-manno-heptose 1-phosphate guanylyltransferase: BBX_1049.

GDP-D-Rha biosynthesis, GDP-Man => GDP-D-Rha (module M01018, complete in this genome):
Step 1: GDP-mannose => GDP-4-dehydro-6-deoxy-D-mannose. GDP-mannose <=> GDP-4-dehydro-6-deoxy-D-mannose + H2O (R00888, EC 4.2.1.47). Catalysed by GDPmannose 4,6-dehydratase: gmd (BBX_4207).
Step 2: GDP-4-dehydro-6-deoxy-D-mannose => GDP-6-deoxy-D-mannose. GDP-6-deoxy-D-mannose + NAD+ <=> GDP-4-dehydro-6-deoxy-D-mannose + NADH + H+ (R03397, EC 1.1.1.281). Catalysed by GDP-4-dehydro-6-deoxy-D-mannose reductase: BBX_1046. Alternatively: GDP-6-deoxy-D-mannose + NADP+ <=> GDP-4-dehydro-6-deoxy-D-mannose + NADPH + H+ (R03399, EC 1.1.1.281). Catalysed by GDP-4-dehydro-6-deoxy-D-mannose reductase: BBX_1046.

GDP-6-deoxy-Tal biosynthesis, GDP-Man => GDP-6-deoxy-Tal (module M01019, complete in this genome):
Step 1: GDP-mannose => GDP-4-dehydro-6-deoxy-D-mannose. Reaction R00888 (gmd), as in step 1 of module M01018.
Step 2: GDP-4-dehydro-6-deoxy-D-mannose => GDP-6-deoxy-D-talose. GDP-6-deoxy-D-talose + NAD+ <=> GDP-4-dehydro-6-deoxy-D-mannose + NADH + H+ (R03396, EC 1.1.1.135). Catalysed by GDP-6-deoxy-D-talose 4-dehydrogenase: BBX_4209. Alternatively: GDP-6-deoxy-D-talose + NADP+ <=> GDP-4-dehydro-6-deoxy-D-mannose + NADPH + H+ (R03398, EC 1.1.1.135). Catalysed by GDP-6-deoxy-D-talose 4-dehydrogenase: BBX_4209.

CDP-Tyv biosynthesis, Glc-1P => CDP-Par => CDP-Tyv (module M01029, partly present):
Step 1: D-Glucose 1-phosphate <=> CDP-glucose. CTP + D-Glucose 1-phosphate <=> Diphosphate + CDP-glucose (R00956, EC 2.7.7.33). Catalysed by glucose-1-phosphate cytidylyltransferase: rfbF (BBX_5483).
Step 2: CDP-glucose => CDP-4-dehydro-6-deoxy-D-glucose. CDP-glucose <=> CDP-4-dehydro-6-deoxy-D-glucose + H2O (R02426, EC 4.2.1.45). Catalysed by CDP-glucose 4,6-dehydratase: rfbG (BBX_5484).
Step 3: CDP-4-dehydro-6-deoxy-D-glucose => CDP-4-dehydro-3,6-dideoxy-D-glucose. CDP-4-dehydro-3,6-dideoxy-D-glucose + NAD+ + H2O <=> CDP-4-dehydro-6-deoxy-D-glucose + NADH + H+ (R03391, EC 1.17.1.1). Catalysed by CDP-4-dehydro-6-deoxyglucose reductase, E3: BBX_3042, BBX_5830; CDP-4-dehydro-6-deoxyglucose reductase, E1: ddhC (BBX_5485). Alternatively: CDP-4-dehydro-3,6-dideoxy-D-glucose + NADP+ + H2O <=> CDP-4-dehydro-6-deoxy-D-glucose + NADPH + H+ (R03392, EC 1.17.1.1). Catalysed by CDP-4-dehydro-6-deoxyglucose reductase, E3: BBX_3042, BBX_5830; CDP-4-dehydro-6-deoxyglucose reductase, E1: ddhC.
Step 4: CDP-4-dehydro-3,6-dideoxy-D-glucose => CDP-3,6-dideoxy-D-glucose. Reaction R04265. No gene is listed for this step.
Step 5: CDP-3,6-dideoxy-D-glucose <=> CDP-3,6-dideoxy-D-mannose. Reaction R04266. No gene is listed for this step.

Und-P-alpha-L-Ara4N biosynthesis, UDP-Glc => UDP-L-Ara4FN => Und-P-alpha-L-Ara4N (module M00761, partly present):
Step 1: UDP-glucose => UDP-glucuronate. UDP-glucose + H2O + 2 NAD+ <=> UDP-glucuronate + 2 NADH + 2 H+ (R00286, EC 1.1.1.22). Catalysed by UDPglucose 6-dehydrogenase: BBX_1326, BBX_4400.
Step 2: UDP-glucuronate => UDP-L-Ara4O. Reaction R07658. No gene is listed for this step.
Step 3: UDP-L-Ara4O => UDP-L-Ara4N. Reaction R07659. No gene is listed for this step.
Step 4: UDP-L-Ara4N => UDP-L-Ara4FN. Reaction R07660. No gene is listed for this step.
Step 5: UDP-L-Ara4FN => Undecaprenyl phosphate alpha-L-Ara4FN. UDP-L-Ara4FN + di-trans,poly-cis-Undecaprenyl phosphate <=> Undecaprenyl phosphate alpha-L-Ara4FN + UDP (R07661, EC 2.4.2.53). Catalysed by undecaprenyl-phosphate 4-deoxy-4-formamido-L-arabinose transferase: arnC (BBX_1952).
Step 6: Undecaprenyl phosphate alpha-L-Ara4FN => Undecaprenyl phosphate alpha-L-Ara4N. Undecaprenyl phosphate alpha-L-Ara4FN + H2O <=> Undecaprenyl phosphate alpha-L-Ara4N + Formate (R07662, EC 3.5.1.-). Catalysed by undecaprenyl phosphate-alpha-L-ara4FN deformylase: BBX_1949.

Further reactions:
- dTDP-4-oxo-6-deoxy-D-glucose => dTDP-4-amino-4,6-dideoxy-D-glucose. dTDP-4-amino-4,6-dideoxy-D-glucose + 2-Oxoglutarate <=> dTDP-4-oxo-6-deoxy-D-glucose + L-Glutamate (R02773, EC 2.6.1.33). Catalysed by dTDP-4-amino-4,6-dideoxy-D-glucose transaminase: BBX_444.
- UDP-N-acetyl-alpha-D-glucosamine <=> UDP-N-acetyl-D-mannosamine (R00420, EC 5.1.3.14). Catalysed by UDP-N-acetylglucosamine 2-epimerase (non-hydrolysing): BBX_4603.
- D-Mannose 1-phosphate <=> GDP-mannose. GTP + D-Mannose 1-phosphate <=> Diphosphate + GDP-mannose (R00885, EC 2.7.7.13). Catalysed by mannose-1-phosphate guanylyltransferase / mannose-6-phosphate isomerase: BBX_1033, BBX_3348, BBX_4402.
- D-Glucose 1-phosphate <=> UDP-glucose. UTP + D-Glucose 1-phosphate <=> Diphosphate + UDP-glucose (R00289, EC 2.7.7.9). Catalysed by UTP--glucose-1-phosphate uridylyltransferase: galU (BBX_1075), galU (BBX_2456), galU (BBX_4200).
- N-Acetyl-alpha-D-glucosamine 1-phosphate => UDP-N-acetyl-alpha-D-glucosamine. UTP + N-Acetyl-alpha-D-glucosamine 1-phosphate <=> Diphosphate + UDP-N-acetyl-alpha-D-glucosamine (R00416, EC 2.7.7.23). Catalysed by bifunctional UDP-N-acetylglucosamine pyrophosphorylase / glucosamine-1-phosphate N-acetyltransferase: glmU (BBX_60).

Modules complete in this genome:
- CMP-KDO biosynthesis, ribulose-5P => CMP-KDO (M00063)
- ADP-LDmanHep biosynthesis, sedoheptulose-7P => ADP-LDmanHep (M00064)
- dTDP-L-Rha biosynthesis, Glc-1P => dTDP-L-Rha (M00793)
- GDP-DDmanHep biosynthesis, sedoheptulose-7P => GDP-DDmanHep (M01028)
- GDP-D-Rha biosynthesis, GDP-Man => GDP-D-Rha (M01018)
- GDP-6-deoxy-Tal biosynthesis, GDP-Man => GDP-6-deoxy-Tal (M01019)
